One subsystem of AGORA2 Bacillus atrophaeus ATCC 49822 1, a genome-scale metabolic model of Bacillus atrophaeus ATCC 49822 1, version 2.01: 10 reactions and 14 genes.

reaction | equation | compartment | EC | gene rule | PMID
glutamate-1-semialdehyde aminotransferase | L-Glutamate 1-semialdehyde ⇌ 5-Amino-4-oxopentanoate | cytosol | 5.4.3.8 | g.3133.peg.435 or g.3133.peg.3711 | -
Porphobilinogen Synthase | 2 5-Amino-4-oxopentanoate → 2 H2O + H+ + Porphobilinogen | cytosol | 4.2.1.24 | g.3133.peg.369 | -
Hydroxymethylbilane Synthase | H2O + 4 Porphobilinogen → Hydroxymethylbilane + 4 Ammonium | cytosol | 2.5.1.61, 4.3.1.8 | g.3133.peg.47 | -
Uroporphyrinogen-Iii Synthase | Hydroxymethylbilane → H2O + Uroporphyrinogen III | cytosol | 4.2.1.75 | (g.3133.peg.1143 or g.3133.peg.738 or g.3133.peg.2072) or g.3133.peg.75 | -
Uroporphyrinogen Decarboxylase (Uroporphyrinogen Iii) | 4 H+ + Uroporphyrinogen III → 4 CO2 + Coproporphyrinogen III | cytosol | 4.1.1.37 | g.3133.peg.2403 | -
Coproporphyrinogen Oxidase (O2 Required) | Coproporphyrinogen III + 2 H+ + O2 → 2 CO2 + 2 H2O + Protoporphyrinogen IX | cytosol | 1.3.3.3 | g.3133.peg.375 | -
protoporphyrin hydrolase | 3 O2 + 2 Protoporphyrinogen IX → 6 H2O + 2 Protoporphyrin | cytosol | 1.3.3.4 | g.3133.peg.2005 | -
Ferrochelatase, Cytosol | Fe2+ + Protoporphyrin → 2 H+ + Protoheme | cytosol | - | g.3133.peg.2292 | -
Heme O synthase | Farnesyl diphosphate + H2O + Protoheme → Heme O + Diphosphate | cytosol | 2.5.1.- | g.3133.peg.1184 or g.3133.peg.2989 | -
uroporphyrinogen decarboxylase (uroporphyrinogen I) | UroporphyrinogenI + 4 H+ → 4 CO2 + Coproporphyrinogen I | cytosol | 4.1.1.37 | g.3133.peg.2403 | -

Genes: g.3133.peg.375, g.3133.peg.2292, g.3133.peg.435, g.3133.peg.3711, g.3133.peg.1184, g.3133.peg.2989, g.3133.peg.47, g.3133.peg.369, g.3133.peg.2005, g.3133.peg.1143, g.3133.peg.738, g.3133.peg.2072, g.3133.peg.75, g.3133.peg.2403

Subsystem: Heme synthesis